Pyrimidine metabolism in Candidatus Portiera aleyrodidarum BT-B-HRs
Subsystem of Path2Models BMID000000142507, a genome-scale metabolic model of Candidatus Portiera aleyrodidarum BT-B-HRs. It holds 7 reactions and 7 genes.
The model assigns no subsystems; reactions are grouped by the KEGG pathway of their KEGG reaction, so a group may be only a fragment of its pathway. Arrows are two-way because the pipeline did not curate directions.

reaction | equation | compartment | EC | gene rule | PMID
hydrogen-carbonate:L-glutamine amido-ligase (ADP-forming, carbamate-phosphorylating) | H2O + 2 ATP + L-glutamine zwitterion + bicarbonate ⇌ 2 H(+) + carbamoyl phosphate(2-) + 2 ADP + L-glutamate + phosphate | intracellular | 6.3.5.5 | carA [B186_189] or carB [B186_190] | -
polyribonucleotide:phosphate uridylyltransferase | UDP + A 3'-phosphopolynucleotide ⇌ A 3'-phosphopolynucleotide + phosphate | intracellular | 2.7.7.8 | pnp [B186_141] | -
UTP:RNA uridylyltransferase | diphosphate(3-) + A 3'-phosphopolynucleotide ⇌ UTP (3-) + A 3'-phosphopolynucleotide | intracellular | 2.7.7.48, 2.7.7.52, 2.7.7.6 | rpoB [B186_072] or rpoC [B186_073] or B186_RS00510 [B186_103] | -
CTP:RNA cytidylyltransferase (DNA-directed) | A 3'-phosphopolynucleotide + CTP(3-) ⇌ diphosphate(3-) + A 3'-phosphopolynucleotide | intracellular | 2.7.7.48, 2.7.7.6 | rpoB [B186_072] or rpoC [B186_073] or B186_RS00510 [B186_103] | -
polyribonucleotide:phosphate cytidylyltransferase | CDP + A 3'-phosphopolynucleotide ⇌ A 3'-phosphopolynucleotide + phosphate | intracellular | 2.7.7.8 | pnp [B186_141] | -
Deoxycytidine triphosphate:DNA deoxynucleotidyltransferase (DNA-directed) | diphosphate(3-) + DNA ⇌ dCTP(3-) + DNA | intracellular | 2.7.7.7 | dnaE [B186_179] | -
deoxythymidine triphosphate:DNA deoxynucleotidyltransferase (DNA-directed) | diphosphate(3-) + DNA ⇌ dTTP(3-) + DNA | intracellular | 2.7.7.7 | dnaE [B186_179] | -